Propanoate metabolism in Enterococcus faecalis TX1342
Subsystem of AGORA2 Enterococcus faecalis TX1342, a genome-scale metabolic model of Enterococcus faecalis TX1342, version 2.01. It holds 4 reactions and 4 genes.

1. Acetoacetyl Coenzyme A:Acetate Coa-Transferase, EC 6.2.1.16
   Acetoacetate + ATP + Coenzyme A => Acetoacetyl-CoA + AMP + Diphosphate  (cytosol)
   Genes: unknown gene and HMPREF9518_RS10515

2. 2-Oxobutanoate formate lyase, EC 2.3.1.54
   2-Oxobutanoate + Coenzyme A => Formate + Propanoyl-CoA  (cytosol)
   Genes: HMPREF9518_RS15130

3. Phosphate acetyltransferase, EC 2.3.1.8
   hydrogenphosphate + Propanoyl-CoA => Coenzyme A + Propanoyl phosphate  (cytosol)
   Genes: HMPREF9518_RS03950

4. Propionate kinase, EC 2.7.2.1
   ADP + Propanoyl phosphate <=> ATP + Propionate  (cytosol)
   Genes: HMPREF9518_RS16770

Genes: HMPREF9518_RS10515, HMPREF9518_RS15130, HMPREF9518_RS16770, HMPREF9518_RS03950